De Novo Triacylglycerol Biosynthesis TG(16:1(9Z)/22:0/20:4(5Z,8Z,11Z,14Z)) (PW156153)

Organism: Bos taurus
Category: Metabolic
Propagated by homology from PW022146

Summary
A triglyceride (TG, triacylglycerol, TAG, or triacylglyceride) is an ester derived from glycerol and three fatty acids. Triglycerides are the main constituents of body fat in humans and other animals, as well as vegetable fat. They are also present in the blood to enable the bidirectional transference of adipose fat and blood glucose from the liver, and are a major component of human skin oils. (Wikipedia) De novo biosynthesis of triglycerides is also known as the phosphatidic acid pathway, and it is mainly associated with the liver and adipose tissue. All membrane-localized enzymes are coloured dark green in the image. First, dihydroxyacetone phosphate (or glycerone phosphate) from glycolysis is used by the cytosolic enzyme glycerol-3-phosphate dehydrogenase [NAD(+)] to synthesize sn-glycerol 3-phosphate. Second, the mitochondrial outer membrane enzyme glycerol-3-phosphate acyltransferase esterifies an acyl-group to the sn-1 position of sn-glycerol 3-phosphate to form 1-acyl-sn-glycerol 3-phosphate (lysophosphatidic acid or LPA). The next three steps are localized to the endoplasmic reticulum membrane. The enzyme 1-acyl-sn-glycerol-3-phosphate acyltransferase converts LPA into phosphatidic acid (1,2-diacyl-sn-glycerol 3-phosphate) by esterifying an acyl-group to the sn-2 position of the glycerol backbone. Next, magnesium-dependent phosphatidate phosphatase catalyzes the conversion of phosphatidic acid into diacylglycerol. Last, the enzyme diacylglycerol O-acyltransferase synthesizes triacylglycerol from diacylglycerol and a fatty acyl-CoA.

Reactions among these elements
1. Dihydroxyacetone phosphate + NADH => Glycerol 3-phosphate + NAD; enzyme: Glycerol-3-phosphate dehydrogenase [NAD(+)], cytoplasmic (GPD1)
2. Palmitoleyl-CoA + Glycerol 3-phosphate => Coenzyme A + LysoPA(16:1(9Z)/0:0); enzyme: Glycerol-3-phosphate acyltransferase (GNPAT), glycerol-3-phosphate acyltransferase
3. LysoPA(16:1(9Z)/0:0) + Docosanoyl-CoA => Coenzyme A + PA(16:1(9Z)/22:0); enzyme: 1-Acyl-sn-glycerol-3-phosphate acyltransferase (AGPAT1)
4. PA(16:1(9Z)/22:0) + Water => DG(16:1(9Z)/22:0/0:0) + Phosphate; enzyme: Phosphatidate phosphatase
5. DG(16:1(9Z)/22:0/0:0) + Arachidonyl-CoA => TG(16:1(9Z)/22:0/20:4(5Z,8Z,11Z,14Z)) + Coenzyme A; enzyme: Diacylglycerol O-acyltransferase

Proteins
Glycerol-3-phosphate dehydrogenase [NAD(+)], cytoplasmic (GPD1, Q5EA88)

Metabolites
Arachidonyl-CoA; Coenzyme A; DG(16:1(9Z)/22:0/0:0); Dihydroxyacetone phosphate; Docosanoyl-CoA; Glycerol 3-phosphate; Hydrogen Ion; LysoPA(16:1(9Z)/0:0); NAD; NADH; PA(16:1(9Z)/22:0); Palmitoleyl-CoA; Phosphate; TG(16:1(9Z)/22:0/20:4(5Z,8Z,11Z,14Z)); Water